Lactobacillus rhamnosus LR231 (Tjmoutinho/Lactobacillus): Alanine, aspartate and glutamate metabolism
Organism: Lacticaseibacillus rhamnosus
11 reactions and 12 genes.
The model file names no subsystems; reactions are grouped by the subsystem or pathway that their identifiers have in BiGG, VMH, KEGG or MetaCyc, so a group may be only a fragment of its pathway.

reaction | equation | compartment | EC | gene rule | PMID
rxn00509_c: Succinate-semialdehyde:NADP+ oxidoreductase | H2O + NADP + 4-Oxobutanoate => NADPH + Succinate + 2 H+ | cytosol | 1.2.1.16, 1.2.1.79 | 1408205_._4_._peg_._2002 | -
rxn00802_c: 2-(Nomega-L-arginino)succinate arginine-lyase (fumarate-forming) | L-Argininosuccinate <=> L-Arginine + Fumarate | cytosol | 4.3.2.1 | 1408205_._4_._peg_._2504 | -
rxn00347_c: L-Aspartate ammonia-lyase | L-Aspartate <=> NH3 + Fumarate | cytosol | 3.5.1.38, 4.3.1.1 | 1408205_._4_._peg_._2555 | -
rxn00345_c: N-Acetyl-L-aspartate amidohydrolase | H2O + N-Acetyl-L-aspartate <=> Acetate + L-Aspartate | cytosol | 3.5.1.15 | 1408205_._4_._peg_._2458 | -
rxn00260_c: L-Aspartate:2-oxoglutarate aminotransferase | 2-Oxoglutarate + L-Aspartate <=> L-Glutamate + Oxaloacetate | cytosol | 2.6.1.1 | 1408205_._4_._peg_._1305 or 1408205_._4_._peg_._307 | -
rxn00187_c: L-Glutamate:ammonia ligase (ADP-forming) | ATP + NH3 + L-Glutamate => ADP + Phosphate + L-Glutamine + H+ | cytosol | 6.3.1.2 | 1408205_._4_._peg_._1470 | -
rxn00085_c: L-Glutamate:NADP+ oxidoreductase (transaminating) | NADP + 2 L-Glutamate <=> NADPH + 2-Oxoglutarate + L-Glutamine + H+ | cytosol | 1.4.1.13 | 1408205_._4_._peg_._2242 and 1408205_._4_._peg_._2243 | -
rxn00184_c: L-Glutamate:NADP+ oxidoreductase (deaminating) | H2O + NADP + L-Glutamate <=> NADPH + NH3 + 2-Oxoglutarate + H+ | cytosol | 1.4.1.3, 1.4.1.4 | 1408205_._4_._peg_._490 | -
rxn00508_c: Succinate-semialdehyde:NAD+ oxidoreductase | H2O + NAD + 4-Oxobutanoate => NADH + Succinate + 2 H+ | cytosol | 1.2.1.16, 1.2.1.24 | 1408205_._4_._peg_._2002 | -
rxn00113_c: Carbon-dioxide:ammonia ligase (ADP-forming,carbamate-phosphorylating) | H2O + 2 ATP + CO2 + NH3 <=> 2 ADP + Phosphate + 3 H+ + Carbamoylphosphate | cytosol | 6.3.4.16, 6.3.4.16- | 1408205_._4_._peg_._2261 | -
rxn00342_c: L-Asparagine amidohydrolase | H2O + L-Asparagine => NH3 + L-Aspartate | cytosol | 3.5.1.1, 3.5.1.38 | 1408205_._4_._peg_._1967 | -

Genes: 1408205_._4_._peg_._2002, 1408205_._4_._peg_._2504, 1408205_._4_._peg_._2458, 1408205_._4_._peg_._1470, 1408205_._4_._peg_._2261, 1408205_._4_._peg_._490, 1408205_._4_._peg_._1305, 1408205_._4_._peg_._307, 1408205_._4_._peg_._2242, 1408205_._4_._peg_._2243, 1408205_._4_._peg_._1967, 1408205_._4_._peg_._2555